Arginine biosynthesis - Cobetia sp. 4B
KEGG pathway cobb00220
Organism: Cobetia sp. 4B (Prokaryotes > Bacteria > other Gammaproteobacteria > Cobetia)
Genes are placed on KEGG's reference pathway by orthology. The organism may not use every step.
Class: Metabolism > Amino acid metabolism

## Arginine biosynthesis, ornithine => arginine (module M00844, complete in this genome)
1. Carbamoyl phosphate + L-Ornithine => L-Citrulline. Carbamoyl phosphate + L-Ornithine <=> Orthophosphate + L-Citrulline (R01398, EC 2.1.3.3). Catalysed by ornithine carbamoyltransferase: argF (H2O77_13100).
2. L-Citrulline + L-Aspartate => N-(L-Arginino)succinate. ATP + L-Citrulline + L-Aspartate <=> AMP + Diphosphate + N-(L-Arginino)succinate (R01954, EC 6.3.4.5). Catalysed by argininosuccinate synthase: H2O77_13085.
3. N-(L-Arginino)succinate => L-Arginine + Fumarate. N-(L-Arginino)succinate <=> Fumarate + L-Arginine (R01086, EC 4.3.2.1). Catalysed by argininosuccinate lyase: argH (H2O77_00560).

## Arginine biosynthesis, glutamate => acetylcitrulline => arginine (module M00845, partly present)
1. L-Glutamate => N-Acetyl-L-glutamate. Acetyl-CoA + L-Glutamate <=> CoA + N-Acetyl-L-glutamate (R00259, EC 2.3.1.1). Catalysed by glutamate N-acetyltransferase / amino-acid N-acetyltransferase: argJ (H2O77_03685); amino-acid N-acetyltransferase: argA (H2O77_01930); N-acetylglutamate synthase: H2O77_15600.
2. N-Acetyl-L-glutamate => N-Acetyl-L-glutamate 5-phosphate. ATP + N-Acetyl-L-glutamate <=> ADP + N-Acetyl-L-glutamate 5-phosphate (R02649, EC 2.7.2.8). Catalysed by acetylglutamate kinase: argB (H2O77_16130).
3. N-Acetyl-L-glutamate 5-phosphate => N-Acetyl-L-glutamate 5-semialdehyde. N-Acetyl-L-glutamate 5-semialdehyde + Orthophosphate + NADP+ <=> N-Acetyl-L-glutamate 5-phosphate + NADPH + H+ (R03443, EC 1.2.1.38). Catalysed by N-acetyl-gamma-glutamyl-phosphate reductase: H2O77_17650.
4. N-Acetyl-L-glutamate 5-semialdehyde => N-Acetylornithine. Reaction R02283. No gene is listed for this step.
5. N-Acetylornithine + Carbamoyl phosphate => N-Acetyl-L-citrulline. Reaction R07245. No gene is listed for this step.
6. N-Acetyl-L-citrulline => L-Citrulline. N-Acetyl-L-citrulline + H2O <=> Acetate + L-Citrulline (R09107, EC 3.5.1.16). Catalysed by acetylornithine deacetylase: argE (H2O77_12550), argE (H2O77_14360).
7. L-Citrulline + L-Aspartate => N-(L-Arginino)succinate. Reaction R01954 (H2O77_13085), as in step 2 of module M00844.
8. N-(L-Arginino)succinate => L-Arginine + Fumarate. Reaction R01086 (argH), as in step 3 of module M00844.

## Ornithine biosynthesis, glutamate => ornithine (module M00028, partly present)
1. L-Glutamate => N-Acetyl-L-glutamate. Reaction R00259 (argJ, argA, H2O77_15600), as in step 1 of module M00845.
2. N-Acetyl-L-glutamate => N-Acetyl-L-glutamate 5-phosphate. Reaction R02649 (argB), as in step 2 of module M00845.
3. N-Acetyl-L-glutamate 5-phosphate => N-Acetyl-L-glutamate 5-semialdehyde. Reaction R03443 (H2O77_17650), as in step 3 of module M00845.
4. N-Acetyl-L-glutamate 5-semialdehyde => N-Acetylornithine. Reaction R02283. No gene is listed for this step.
5. N-Acetylornithine => L-Ornithine. N-Acetylornithine + H2O <=> Acetate + L-Ornithine (R00669, EC 3.5.1.16). Catalysed by acetylornithine deacetylase: argE. Alternatively: N-Acetylornithine + L-Glutamate <=> L-Ornithine + N-Acetyl-L-glutamate (R02282, EC 2.3.1.35). Catalysed by glutamate N-acetyltransferase / amino-acid N-acetyltransferase: argJ.

## Ornithine-ammonia cycle (module M00978, partly present)
1. Ammonia => L-Glutamine. ATP + L-Glutamate + Ammonia <=> ADP + Orthophosphate + L-Glutamine (R00253, EC 6.3.1.2). Catalysed by glutamine synthetase: H2O77_03305, H2O77_03320, glnA (H2O77_17285).
2. L-Glutamine => Carbamoyl phosphate. 2 ATP + L-Glutamine + HCO3- + H2O <=> 2 ADP + Orthophosphate + L-Glutamate + Carbamoyl phosphate (R00575, EC 6.3.5.5). Catalysed by carbamoyl-phosphate synthase large subunit: carB (H2O77_00680); carbamoyl-phosphate synthase small subunit: carA (H2O77_00675).
3. Carbamoyl phosphate => L-Citrulline. Reaction R01398 (argF), as in step 1 of module M00844.
4. L-Citrulline => N-(L-Arginino)succinate. Reaction R01954 (H2O77_13085), as in step 2 of module M00844.
5. N-(L-Arginino)succinate => L-Arginine. Reaction R01086 (argH), as in step 3 of module M00844.
6. L-Arginine => CO2 + Ammonia. Reaction R13308. No gene is listed for this step.

## Further reactions
  L-Glutamate <=> Ammonia. L-Glutamate + NAD+ + H2O <=> 2-Oxoglutarate + Ammonia + NADH + H+ (R00243, EC 1.4.1.2). Catalysed by glutamate dehydrogenase: H2O77_14405.
  L-Glutamine => Ammonia. L-Glutamine + H2O <=> L-Glutamate + Ammonia (R00256, EC 3.5.1.2, 6.3.5.5). Catalysed by glutaminase: glsB (H2O77_04005); carbamoyl-phosphate synthase large subunit: carB; carbamoyl-phosphate synthase small subunit: carA.
  Urea <=> Urea-1-carboxylate. ATP + Urea + HCO3- <=> ADP + Orthophosphate + Urea-1-carboxylate (R00774, EC 6.3.4.6). Catalysed by urea/guanidine carboxylase: uca (H2O77_07305).
  Urea-1-carboxylate => CO2. Urea-1-carboxylate + H2O <=> 2 CO2 + 2 Ammonia (R00005, EC 3.5.1.54). Catalysed by allophanate hydrolase: atzF (H2O77_07300).
  Urea => Ammonia + HCO3-. Urea + 2 H2O <=> HCO3- + 2 Ammonia (R13420, EC 3.5.1.5). Catalysed by urease subunit alpha: ureC (H2O77_11415); urease subunit beta: H2O77_11420; urease subunit gamma: ureA (H2O77_11425).
  2-Oxoglutarate => L-Glutamate. L-Alanine + 2-Oxoglutarate <=> Pyruvate + L-Glutamate (R00258, EC 2.6.1.2). Catalysed by alanine-synthesizing transaminase: H2O77_14320.
  2-Oxoglutarate => L-Glutamate. L-Aspartate + 2-Oxoglutarate <=> Oxaloacetate + L-Glutamate (R00355, EC 2.6.1.1). Catalysed by aspartate aminotransferase: H2O77_12600.

## Modules complete in this genome
  Arginine biosynthesis, ornithine => arginine (M00844)
